Path2Models BMID000000142575: Carbon fixation pathways in prokaryotes
Organism: Streptomyces hygroscopicus subsp. jinggangensis TL01
33 reactions and 99 genes.
The model assigns no subsystems; reactions are grouped by the KEGG pathway of their KEGG reaction, so a group may be only a fragment of its pathway. Arrows are two-way because the pipeline did not curate directions.

1. Succinate:CoA ligase (ADP-forming) (MNXR4958_i), EC 6.2.1.4, 6.2.1.5
   ADP + phosphate + succinyl-CoA(5-) <=> CoA + succinate(2-) + ATP  (intracellular)
   Genes: SHJGH_5672 or SHJGH_5673 or SHJGH_7288 or SHJGH_7289

2. Succinate:(acceptor) oxidoreductase (MNXR55430_i), EC 1.3.5.1, 1.3.99.1
   H(+) + succinate(2-) + FAD <=> H(+) + FADH2 + fumarate(2-)  (intracellular)
   Genes: SHJGH_5739 or SHJGH_5740 or SHJGH_5741 or SHJGH_5742 or SHJGH_5963 or SHJGH_5964 or SHJGH_7642 or SHJGH_7643 or SHJGH_7644

3. (S)-malate hydro-lyase (fumarate-forming) (MNXR2338_i), EC 4.2.1.2
   H2O + fumarate(2-) <=> (S)-malate  (intracellular)
   Genes: SHJGH_5902 or SHJGH_5903

4. (S)-malate:NAD+ oxidoreductase (MNXR3464_i), EC 1.1.1.299, 1.1.1.37, 1.1.1.38
   H(+) + NADH(2-) + oxaloacetate <=> NAD(+) + (S)-malate  (intracellular)
   Genes: SHJGH_5712

5. succinyl-CoA:malate CoA-transferase (MNXR14596_i), EC 2.8.3.-
   succinyl-CoA(5-) + (S)-malate <=> (S)-malyl-CoA + succinate(2-)  (intracellular)
   Genes: SHJGH_5672 or SHJGH_5673 or SHJGH_7288 or SHJGH_7289

6. (S)-3-Hydroxybutanoyl-CoA:NAD+ oxidoreductase (MNXR2899_i), EC 1.1.1.157, 1.1.1.211, 1.1.1.35
   H(+) + NADH(2-) + acetoacetyl-CoA(4-) <=> (S)-3-hydroxybutanoyl-CoA(4-) + NAD(+)  (intracellular)
   Genes: SHJGH_7387 or SHJGH_2792 or SHJGH_5004 or SHJGH_6224 or SHJGH_7196

7. (S)-3-Hydroxybutanoyl-CoA hydro-lyase (MNXR1863_i), EC 4.2.1.-, 4.2.1.116, 4.2.1.17, 4.2.1.55
   H2O + crotonoyl-CoA(4-) <=> (S)-3-hydroxybutanoyl-CoA(4-)  (intracellular)
   Genes: SHJGH_4521 or SHJGH_7387 or SHJGH_7529

8. 5-methyltetrahydrofolate:NAD+ oxidoreductase (MNXR3644_i), EC 1.5.1.20
   H(+) + NADH(2-) + (6R)-5,10-methylenetetrahydrofolate <=> 5-methyltetrahydrofolate(2-) + NAD(+)  (intracellular)
   Genes: SHJGH_3351 or SHJGH_7178

9. isocitrate hydro-lyase (cis-aconitate-forming) (MNXR30609_i), EC 4.2.1.3
   H2O + cis-aconitate(3-) <=> isocitrate(3-)  (intracellular)
   Genes: SHJGH_6830

10. Isocitrate:NADP+ oxidoreductase (decarboxylating) (MNXR31729_i), EC 1.1.1.42
   CO(2) + 2-oxoglutarate + NADPH <=> NADP(+) + isocitrate(3-)  (intracellular)
   Genes: SHJGH_7521

11. 3-hydroxypropionate:NADP+ oxidoreductase (MNXR8993_i), EC 1.1.1.-, 1.1.1.298
   H(+) + 3-oxopropanoate + NADPH <=> NADP(+) + 3-hydroxypropanoate  (intracellular)
   Genes: SHJGH_5908

12. 3-oxopropanoate:NADP+ oxidoreductase (CoA-malonylating) (MNXR8994_i), EC 1.2.1.-, 1.2.1.18, 1.2.1.75
   H(+) + malonyl-CoA(5-) + NADPH <=> CoA + 3-oxopropanoate + NADP(+)  (intracellular)
   Genes: SHJGH_3992

13. 5,10-methylenetetrahydrofolate:NADP+ oxidoreductase (MNXR3642_i), EC 1.5.1.5
   (6R)-5,10-methylenetetrahydrofolate + NADP(+) <=> (6R)-5,10-methenyltetrahydrofolate + NADPH  (intracellular)
   Genes: SHJGH_5707 or SHJGH_7919

14. 5,10-Methenyltetrahydrofolate 5-hydrolase (decyclizing) (MNXR3641_i), EC 3.5.4.9, 6.3.4.3
   H2O + (6R)-5,10-methenyltetrahydrofolate <=> H(+) + 10-formyltetrahydrofolate(2-)  (intracellular)
   Genes: SHJGH_5707 or SHJGH_7919

15. Formate:tetrahydrofolate ligase (ADP-forming) (MNXR2319_i), EC 3.5.4.9, 6.3.4.3
   ATP + formate + (6S)-5,6,7,8-tetrahydrofolate <=> 10-formyltetrahydrofolate(2-) + ADP + phosphate  (intracellular)
   Genes: SHJGH_5677 or SHJGH_5678

16. formate:NADP+ oxidoreductase (MNXR6148_i), EC 1.2.1.2, 1.2.1.43
   formate + NADP(+) <=> CO(2) + NADPH  (intracellular)
   Genes: SHJGH_0189 or SHJGH_1775 or SHJGH_1779 or SHJGH_1780 or SHJGH_2891 or SHJGH_7277

17. 2-oxoglutarate:ferredoxin oxidoreductase (decarboxylating) (MNXR3972_i), EC 1.2.7.3
   2 H(+) + CO(2) + 2 reduced ferredoxin + succinyl-CoA(5-) <=> CoA + 2 oxidized ferredoxin + 2-oxoglutarate  (intracellular)
   Genes: SHJGH_5497 or SHJGH_5498 or SHJGH_0206 or SHJGH_0613 or SHJGH_2227 or SHJGH_3424 or SHJGH_3425 or SHJGH_5795 or SHJGH_6150 or SHJGH_7676

18. pyruvate:ferredoxin 2-oxidoreductase (CoA-acetylating) (MNXR56605_i), EC 1.2.7.-, 1.2.7.1
   H(+) + CO(2) + reduced ferredoxin + acetyl-CoA(4-) <=> CoA + oxidized ferredoxin + pyruvate  (intracellular)
   Genes: SHJGH_0206 or SHJGH_0613 or SHJGH_1315 or SHJGH_2222 or SHJGH_2223 or SHJGH_2224 or SHJGH_2227 or SHJGH_3424 or SHJGH_3427 or SHJGH_3629 or SHJGH_5007 or SHJGH_5008 or SHJGH_5009 or SHJGH_5019 or SHJGH_5020 or SHJGH_5021 or SHJGH_5795 or SHJGH_7676 or SHJGH_8520 or SHJGH_8521 or SHJGH_8522

19. Pyruvate:carbon-dioxide ligase (ADP-forming) (MNXR4112_i), EC 6.4.1.1
   pyruvate + ATP + bicarbonate <=> H(+) + oxaloacetate + ADP + phosphate  (intracellular)
   Genes: SHJGH_7997

20. phosphate:oxaloacetate carboxy-lyase (adding phosphate;phosphoenolpyruvate-forming) (MNXR4381_i), EC 4.1.1.31
   H(+) + oxaloacetate + phosphate <=> CO(2) + H2O + phosphoenolpyruvate  (intracellular)
   Genes: SHJGH_4361 or SHJGH_5842

21. ATP:pyruvate,phosphate phosphotransferase (MNXR4389_i), EC 2.7.9.1
   pyruvate + ATP + phosphate <=> H(+) + diphosphate(3-) + AMP + phosphoenolpyruvate  (intracellular)
   Genes: SHJGH_3733 or SHJGH_8556

22. ATP:pyruvate,water phosphotransferase (MNXR4414_i), EC 2.7.9.2
   H2O + pyruvate + ATP <=> 2 H(+) + AMP + phosphoenolpyruvate + phosphate  (intracellular)
   Genes: SHJGH_3253 or SHJGH_6259

23. Acetate:CoA ligase (AMP-forming) (MNXR453_i), EC 6.2.1.1
   diphosphate(3-) + AMP + acetyl-CoA(4-) <=> CoA + acetate + ATP  (intracellular)
   Genes: SHJGH_2203 or SHJGH_5211 or SHJGH_7017 or SHJGH_8523

24. ATP:acetate phosphotransferase (MNXR390_i), EC 2.7.2.1, 2.7.2.15
   acetyl phosphate(2-) + ADP <=> acetate + ATP  (intracellular)
   Genes: SHJGH_6260

25. acetyl-CoA:oxaloacetate C-acetyltransferase [(pro-S)-carboxymethyl-forming, ADP-phosphorylating] (MNXR389_i), EC 2.3.3.8, 4.1.3.6
   CoA + citrate + ATP <=> acetyl-CoA(4-) + oxaloacetate + ADP + phosphate  (intracellular)
   Genes: SHJGH_4003 or SHJGH_4518 or SHJGH_6697 or SHJGH_6698 or SHJGH_3275 or SHJGH_7192

26. Acetyl-CoA:acetyl-CoA C-acetyltransferase (MNXR341_i), EC 2.3.1.16, 2.3.1.9
   CoA + acetoacetyl-CoA(4-) <=> 2 acetyl-CoA(4-)  (intracellular)
   Genes: SHJGH_3263 or SHJGH_3594 or SHJGH_4314 or SHJGH_6239 or SHJGH_7386

27. acetyl-CoA:phosphate acetyltransferase (MNXR4502_i), EC 2.3.1.8
   CoA + acetyl phosphate(2-) <=> acetyl-CoA(4-) + phosphate  (intracellular)
   Genes: SHJGH_6261

28. Acetyl-CoA:carbon-dioxide ligase (ADP-forming) (MNXR358_i), EC 6.4.1.2
   H(+) + malonyl-CoA(5-) + ADP + phosphate <=> acetyl-CoA(4-) + ATP + bicarbonate  (intracellular)
   Genes: SHJGH_3681 or SHJGH_4042 or SHJGH_5797

29. Propanoyl-CoA:carbon-dioxide ligase (ADP-forming) (MNXR4384_i), EC 6.4.1.3
   H(+) + (S)-methylmalonyl-CoA(5-) + ADP + phosphate <=> ATP + bicarbonate + propionyl-CoA(4-)  (intracellular)
   Genes: SHJGH_4524 or SHJGH_5802

30. citrate hydro-lyase (cis-aconitate-forming) (MNXR443_i), EC 4.2.1.3, 4.2.1.4
   H2O + cis-aconitate(3-) <=> citrate  (intracellular)
   Genes: SHJGH_6830

31. (R)-Methylmalonyl-CoA CoA-carbonylmutase (MNXR3604_i), EC 5.4.99.2
   succinyl-CoA(5-) <=> (R)-methylmalonyl-CoA(5-)  (intracellular)
   Genes: SHJGH_5664 or SHJGH_5754 or SHJGH_6253 or SHJGH_6769 or SHJGH_6770

32. Methylmalonyl-CoA epimerase (MNXR3601_i), EC 5.1.99.1
   (R)-methylmalonyl-CoA(5-) <=> (S)-methylmalonyl-CoA(5-)  (intracellular)
   Genes: SHJGH_6238

33. 3-Hydroxypropionyl-CoA hydro-lyase (MNXR4458_i), EC 4.2.1.116, 4.2.1.17
   H2O + acryloyl-CoA(4-) <=> 3-hydroxypropanoyl-CoA(4-)  (intracellular)
   Genes: SHJGH_4521 or SHJGH_7387 or SHJGH_7529